Cyanoamino acid metabolism in Staphylococcus epidermidis (strain ATCC 12228)
Subsystem of Path2Models BMID000000141692, a genome-scale metabolic model of Staphylococcus epidermidis (strain ATCC 12228). It holds 5 reactions and 6 genes.
The model assigns no subsystems; reactions are grouped by the KEGG pathway of their KEGG reaction, so a group may be only a fragment of its pathway. Arrows are two-way because the pipeline did not curate directions.

1. 5,10-Methylenetetrahydrofolate:glycine hydroxymethyltransferase (MNXR2619_i), EC 2.1.2.1
   (6R)-5,10-methylenetetrahydrofolate + H2O + glycine <=> L-serine + (6S)-5,6,7,8-tetrahydrofolate  (intracellular)
   Genes: SE1710 or SE1222 or MetaCyc_GCDG_1760_MONOMER

2. (5-Glutamyl)-peptide:amino-acid 5-glutamyltransferase (MNXR41383_i), EC 2.3.2.2
   H2O + gamma-Glutamyl-beta-cyanoalanine <=> H(+) + 3-cyano-L-alaninate + L-glutamate  (intracellular)
   Genes: SE2089

3. gamma-Glutamyl-beta-aminopropiononitrile amidohydrolase (MNXR59575_i), EC 2.3.2.2
   H2O + gamma-glutamyl-beta-aminopropiononitrile <=> β-aminopropionitrile + L-glutamate  (intracellular)
   Genes: SE2089

4. L-Asparagine amidohydrolase (MNXR842_i), EC 3.5.1.1, 3.5.1.38, 3.5.5.4
   NH4(+) + L-aspartate(1-) <=> L-asparagine zwitterion + H2O  (intracellular)
   Genes: SE1167 or MetaCyc_GCDG_1173_MONOMER

5. L-aspartate:ammonia ligase (AMP-forming) (MNXR844_i), EC 6.3.1.1, 6.3.5.4
   H(+) + diphosphate(3-) + AMP + L-asparagine zwitterion <=> NH4(+) + ATP + L-aspartate(1-)  (intracellular)
   Genes: SE1167